sci_primary_model (kaist-sbml/gem): Butanoate metabolism
Organism: an organism or community that the file does not name
3 reactions and 10 genes.

- NAD+ + (R)-3-Hydroxybutanoate <=> H+ + Acetoacetate + NADH in the cytoplasm. (R)-3-Hydroxybutanoate:NAD+ oxidoreductase (EC 1.1.1.30), encoded by B446_05340 or B446_17100.
- ATP + CoA + Acetoacetate => Acetoacetyl-CoA + Diphosphate + AMP in the cytoplasm. Acetoacetyl-CoA:acetate CoA-transferase, encoded by B446_20425 or B446_07175.
- Isobutyryl-CoA => Butanoyl-CoA in the cytoplasm. isobutyryl-CoA mutase (irreversible), encoded by (B446_29765 and B446_22535 and B446_22855 and B446_27675 and B446_29765 and B446_27670 and B446_25380) or B446_22535.

Genes: B446_20425, B446_07175, B446_05340, B446_17100, B446_29765, B446_22535, B446_22855, B446_27675, B446_27670, B446_25380